One subsystem of AGORA2 Campylobacter jejuni subsp jejuni PT14, a genome-scale metabolic model of Campylobacter jejuni subsp jejuni PT14, version 2.01: 9 reactions and 11 genes.

- FAD + D-gluconate => 2-Dehydro-D-gluconate + FADH2 in the cytosol. gluconate 2-dehydrogenase (acceptor) (EC 1.1.99.3), encoded by A911_RS02020. MetaNetX MNXR82947.
- Sedoheptulose 1,7-bisphosphate <=> Dihydroxyacetone phosphate + D-Erythrose 4-phosphate in the cytosol. Sedoheptulose 1,7-bisphosphate D-glyceraldehyde-3-phosphate-lyase (EC 4.1.2.13), encoded by A911_RS02980. MetaNetX MNXR2186.
- Glyceraldehyde 3-phosphate + Sedoheptulose 7-phosphate <=> D-Erythrose 4-phosphate + D-Fructose 6-phosphate in the cytosol. Transaldolase (EC 2.2.1.2), encoded by 1201032.3.269_41.peg. KEGG R01827; MetaNetX MNXR104715.
- D-Erythrose 4-phosphate + D-xylulose 5-phosphate(2-) <=> D-Fructose 6-phosphate + Glyceraldehyde 3-phosphate in the cytosol. Transketolase (EC 2.2.1.1), encoded by 1201032.3.1580_42.peg. KEGG R01830; MetaNetX MNXR104869.
- H+ + Thiamine diphosphate + D-xylulose 5-phosphate(2-) <=> alpha,beta-Dihydroxyethyl-ThDP + Glyceraldehyde 3-phosphate in the cytosol. D-xylulose-5-phosphate:thiamin diphosphate glycolaldehydetransferase, encoded by WP_002858717.1.
- alpha-D-Ribose 5-phosphate + D-xylulose 5-phosphate(2-) <=> Glyceraldehyde 3-phosphate + Sedoheptulose 7-phosphate in the cytosol. Transketolase (EC 2.2.1.1), encoded by 1201032.3.1580_42.peg. MetaNetX MNXR104868.
- ATP + alpha-D-Ribose 5-phosphate <=> AMP + H+ + 5-Phospho-alpha-D-ribose 1-diphosphate in the cytosol. Phosphoribosylpyrophosphate Synthetase (EC 2.7.6.1), encoded by A911_RS04505 or WP_002853293.1. MetaNetX MNXR103215.
- alpha-D-Ribose 5-phosphate <=> D-ribulose 5-phosphate(2-) in the cytosol. Ribose-5-Phosphate Isomerase (EC 5.3.1.6), encoded by WP_002853308.1 or A911_RS04540. MetaNetX MNXR104084.
- D-ribulose 5-phosphate(2-) <=> D-xylulose 5-phosphate(2-) in the cytosol. Ribulose 5-Phosphate 3-Epimerase (EC 5.1.3.1), encoded by WP_002858571.1 or A911_RS02220. KEGG R01529; MetaNetX MNXR104083.

Subsystem: Pentose phosphate pathway